Purine metabolism in Catonella morbi
Subsystem of 43997.0 (lanl/friendlyNets), a genome-scale metabolic model of Catonella morbi. It holds 55 reactions and 38 genes.
The model file names no subsystems; reactions are grouped by the subsystem or pathway that their identifiers have in BiGG, VMH, KEGG or MetaCyc, so a group may be only a fragment of its pathway.

1. XTP pyrophosphohydrolase, EC 3.6.1.-, 3.6.1.19, 3.6.1.66
   XTP + H2O → XMP + PPi + 2 H+  (cytosol)
   Genes: ESL04683.1

2. Xanthosine-5'-phosphate:L-glutamine amido-ligase (AMP-forming), EC 6.3.5.2
   H2O + ATP + L-Glutamine + XMP → PPi + AMP + L-Glutamate + 3 H+ + GMP  (cytosol)
   Genes: ESL01604.1 or ESL01604.1

3. Guanosine 5'-monophosphate phosphohydrolase, EC 3.1.3.5
   GMP + H2O → Guanosine + Phosphate  (cytosol)
   Genes: ESL01741.1

4. guanosine:phosphate alpha-D-ribosyltransferase, EC 2.4.2.1, 2.4.2.15
   Phosphate + Guanosine ⇌ Guanine + Ribose 1-phosphate  (cytosol)
   Genes: ESL01932.1 or ESL04547.1

5. GMP:diphosphate 5-phospho-alpha-D-ribosyltransferase, EC 2.4.2.22, 2.4.2.7, 2.4.2.8
   PRPP + Guanine → PPi + H+ + GMP  (cytosol)
   Genes: ESL03526.1

6. ATP:GMP phosphotransferase, EC 2.7.4.8
   ATP + H+ + GMP ⇌ ADP + GDP  (cytosol)
   Genes: ESL02664.1 or ESL04156.1

7. Deoxyguanosine:orthophosphate ribosyltransferase, EC 2.4.2.1, 2.4.2.4
   Phosphate + Deoxyguanosine ⇌ Guanine + deoxyribose-1-phosphate  (cytosol)
   Genes: ESL01932.1 or ESL04547.1

8. Guanosine ribohydrolase, EC 3.2.2.1, 3.2.2.8
   H2O + Guanosine ⇌ D-Ribose + Guanine  (cytosol)
   Genes: ESL03538.1

9. Xanthosine ribohydrolase, EC 3.2.2.1, 3.2.2.8
   Xanthosine + H2O ⇌ D-Ribose + XAN  (cytosol)
   Genes: ESL03538.1

10. Inosine ribohydrolase, EC 3.2.2.1, 3.2.2.2, 3.2.2.8
   H2O + Inosine ⇌ D-Ribose + HYXN  (cytosol)
   Genes: ESL03538.1

11. IMP:diphosphate phospho-D-ribosyltransferase, EC 2.4.2.8
   PRPP + HYXN → PPi + H+ + IMP  (cytosol)
   Genes: ESL03526.1

12. IMP:L-aspartate ligase (GDP-forming), EC 6.3.4.4
   GTP + L-Aspartate + IMP → Phosphate + GDP + 2 H+ + Adenylosuccinate  (cytosol)
   Genes: ESL01860.1 or ESL04069.1

13. N6-(1,2-dicarboxyethyl)AMP AMP-lyase (fumarate-forming), EC 4.3.2.2
   Adenylosuccinate ⇌ Fumarate + AMP  (cytosol)
   Genes: ESL02757.1 or ESL02757.1

14. 1-(5'-Phosphoribosyl)-5-amino-4-(N-succinocarboxamide)-imidazole AMP-lyase, EC 4.3.2.2
   SAICAR ⇌ H+ + Fumarate + AICAR  (cytosol)
   Genes: ESL02757.1

15. 1-(5'-Phosphoribosyl)-5-amino-4-imidazolecarboxamide:pyrophosphate phosphoribosyltransferase, EC 2.4.2.7
   AICAR + PPi + H+ ⇌ 5-Amino-4-imidazolecarboxyamide + PRPP  (cytosol)
   Genes: ESL02721.1

16. AMP:diphosphate phospho-D-ribosyltransferase, EC 2.4.2.7, 2.4.2.8
   PRPP + Adenine → PPi + AMP + H+  (cytosol)
   Genes: ESL02721.1

17. 5-phosphoribosylamine:diphosphate phospho-alpha-D-ribosyltransferase (glutamate-amidating), EC 2.4.2.14
   H2O + L-Glutamine + PRPP → 5-Phosphoribosylamine + PPi + L-Glutamate + H+  (cytosol)
   Genes: ESL04197.1

18. 5-Phospho-D-ribosylamine:glycine ligase (ADP-forming), EC 6.3.4.13
   ATP + Glycine + 5-Phosphoribosylamine → ADP + Phosphate + H+ + GAR  (cytosol)
   Genes: ESL03054.1

19. 10-Formyltetrahydrofolate:5'-phosphoribosylglycinamide formyltransferase, EC 2.1.2.2
   10-Formyltetrahydrofolate + GAR ⇌ H+ + Tetrahydrofolate + N-Formyl-GAR  (cytosol)
   Genes: ESL03053.1

20. 10-Formyltetrahydrofolate:5'-phosphoribosyl-5-amino-4-imidazolecarboxamide formyltransferase, EC 2.1.2.3
   10-Formyltetrahydrofolate + AICAR ⇌ Tetrahydrofolate + FAICAR  (cytosol)
   Genes: ESL02932.1

21. IMP 1,2-hydrolase (decyclizing), EC 2.1.2.3, 3.5.4.10
   H2O + IMP ⇌ FAICAR  (cytosol)
   Genes: ESL02931.1

22. 5'-Phosphoribosylformylglycinamide:L-glutamine amido-ligase (ADP-forming), EC 6.3.5.3
   H2O + ATP + L-Glutamine + N-Formyl-GAR → ADP + Phosphate + L-Glutamate + H+ + 5'-Phosphoribosylformylglycinamidine  (cytosol)
   Genes: ESL01675.1 and ESL01675.1

23. 2-(Formamido)-N1-(5-phosphoribosyl)acetamidine cyclo-ligase (ADP-forming), EC 6.3.3.1
   5'-Phosphoribosylformylglycinamidine + ATP → AIR + ADP + Phosphate + H+  (cytosol)
   Genes: ESL03052.1

24. Inosine 5'-monophosphate phosphohydrolase, EC 3.1.3.5, 3.1.3.99
   H2O + IMP → Phosphate + Inosine  (cytosol)
   Genes: ESL01741.1

25. inosine:phosphate alpha-D-ribosyltransferase, EC 2.4.2.1, 2.4.2.15
   Phosphate + Inosine ⇌ Ribose 1-phosphate + HYXN  (cytosol)
   Genes: ESL01932.1 or ESL04547.1

26. Deoxyinosine:orthophosphate ribosyltransferase, EC 2.4.2.1, 2.4.2.4
   Deoxyinosine + Phosphate ⇌ HYXN + deoxyribose-1-phosphate  (cytosol)
   Genes: ESL01932.1 or ESL04547.1

27. Deoxyadenosine:orthophosphate ribosyltransferase, EC 2.4.2.1
   Deoxyadenosine + Phosphate ⇌ Adenine + deoxyribose-1-phosphate  (cytosol)
   Genes: ESL01932.1 or ESL04547.1

28. Adenosine:phosphate alpha-D-ribosyltransferase, EC 2.4.2.1
   Phosphate + Adenosine ⇌ Adenine + Ribose 1-phosphate  (cytosol)
   Genes: ESL01932.1 or ESL04547.1

29. Xanthosine:orthophosphate ribosyltransferase, EC 2.4.2.-, 2.4.2.1
   Phosphate + Xanthosine ⇌ XAN + Ribose 1-phosphate  (cytosol)
   Genes: ESL01932.1 or ESL04547.1

30. IMP:NAD+ oxidoreductase, EC 1.1.1.205
   H2O + NAD + IMP ⇌ NADH + H+ + XMP  (cytosol)
   Genes: ESL04179.1

31. Xanthosine 5'-phosphate phosphohydrolase, EC 3.1.3.5
   H2O + XMP → Phosphate + Xanthosine  (cytosol)
   Genes: ESL01741.1

32. guanosine-3',5'-bis(diphosphate) 3'-diphosphohydrolase, EC 3.1.7.2
   Guanosine 3',5'-bis(diphosphate) + H2O → GDP + PPi  (cytosol)
   Genes: ESL02723.1 or ESL03059.1

33. Inosine 5'-triphosphate pyrophosphohydrolase, EC 3.6.1.-, 3.6.1.19, 3.6.1.8
   ITP + H2O → PPi + 2 H+ + IMP  (cytosol)
   Genes: ESL04683.1

34. ATP:AMP phosphotransferase, EC 2.7.4.3
   ATP + AMP + H+ ⇌ 2 ADP  (cytosol)
   Genes: ESL04304.1

35. 2'-Deoxyguanosine 5'-monophosphate phosphohydrolase, EC 3.1.3.5
   dGMP + H2O → Deoxyguanosine + Phosphate  (cytosol)
   Genes: ESL01741.1

36. 2'-Deoxyguanosine 5'-triphosphate:oxydized-thioredoxin 2'-oxidoreductase, EC 1.17.4.2
   GTP + trdrd → H2O + dGTP + trdox  (cytosol)
   Genes: ESL04406.1

37. dGTP:pyruvate 2-O-phosphotransferase, EC 2.7.1.40
   dGTP + Pyruvate ⇌ dGDP + Phosphoenolpyruvate + H+  (cytosol)
   Genes: ESL03125.1

38. dATP:pyruvate 2-O-phosphotransferase, EC 2.7.1.40
   Pyruvate + dATP ⇌ Phosphoenolpyruvate + H+ + dADP  (cytosol)
   Genes: ESL03125.1

39. ATP:dAMP phosphotransferase, EC 2.7.4.11, 2.7.4.3
   dAMP + ATP + H+ ⇌ ADP + dADP  (cytosol)
   Genes: ESL04304.1

40. ATP:(d)GMP phosphotransferase, EC 2.7.4.12, 2.7.4.8
   ATP + H+ + dGMP ⇌ ADP + dGDP  (cytosol)
   Genes: ESL02664.1

41. Adenosine 5'-monophosphate phosphohydrolase, EC 3.1.3.5
   H2O + AMP → Adenosine + Phosphate  (cytosol)
   Genes: ESL01741.1

42. 5-carboxyamino-1-(5-phospho-D-ribosyl)imidazole carboxymutase, EC 5.4.99.18
   5-phosphoribosyl-5-carboxyaminoimidazole ⇌ 5'-Phosphoribosyl-4-carboxy-5-aminoimidazole  (cytosol)
   Genes: ESL03051.1

43. 1-(5-Phosphoribosyl)-5-amino-4-carboxyimidazole:L-aspartate ligase (ADP-forming), EC 6.3.2.6
   5'-Phosphoribosyl-4-carboxy-5-aminoimidazole + ATP + L-Aspartate → SAICAR + ADP + Phosphate + H+  (cytosol)
   Genes: ESL04646.1

44. 2'-Deoxyadenosine 5'-diphosphate:oxidized-thioredoxin 2'-oxidoreductase, EC 1.17.4.1
   ADP + trdrd → H2O + dADP + trdox  (cytosol)
   Genes: ESL02030.1 or ESL02031.1

45. GTP:pyruvate 2-O-phosphotransferase, EC 2.7.1.40
   Pyruvate + GTP → GDP + Phosphoenolpyruvate + H+  (cytosol)
   Genes: ESL03125.1

46. ATP:GTP 3'-diphosphotransferase, EC 2.7.6.5
   ATP + GTP → Guanosine 5'-triphosphate,3'-diphosphate + AMP + 2 H+  (cytosol)
   Genes: ESL03580.1 or ESL04441.1 or ESL02723.1

47. ATP diphosphate-lyase (cyclizing; 3',5'-cyclic-AMP-forming), EC 4.6.1.1
   ATP → cAMP + PPi + H+  (cytosol)
   Genes: ESL04702.1

48. GTP phosphohydrolase (vesicle-releasing), EC 3.6.1.15, 3.6.1.5, 3.6.5.1
   H2O + GTP → Phosphate + GDP + H+  (cytosol)
   Genes: ESL02673.1

49. 2'-Deoxyadenosine 5'-monophosphate phosphohydrolase, EC 3.1.3.5
   H2O + dAMP → Phosphate + Deoxyadenosine  (cytosol)
   Genes: ESL01741.1

50. 2'-Deoxyguanosine 5'-diphosphate:oxidized-thioredoxin 2'-oxidoreductase, EC 1.17.4.1
   GDP + trdrd → H2O + dGDP + trdox  (cytosol)
   Genes: ESL02030.1 or ESL02031.1 or ESL03714.1 or ESL03042.1 or ESL01823.1

51. ATP:carbamate phosphotransferase, EC 2.7.2.2
   ATP + CO2 + NH3 ⇌ ADP + 2 H+ + Carbamoylphosphate  (cytosol)
   Genes: ESL01547.1

52. 2'-Deoxyinosine-5'-triphosphate pyrophosphohydrolase, EC 3.6.1.-, 3.6.1.19
   dITP + H2O → dIMP + PPi + 2 H+  (cytosol)
   Genes: ESL04683.1

53. 2'-Deoxyadenosine 5'-triphosphate:oxydized-thioredoxin 2'-oxidoreductase, EC 1.17.4.2
   ATP + trdrd → H2O + dATP + trdox  (cytosol)
   Genes: ESL04406.1

54. rxn04457
   5-Hydroxy-2-oxo-4-ureido-2,5-dihydro-1H-imidazole-5-carboxylate → (R)-Allantoin + CO2  (cytosol)

55. ATP:GDP phosphotransferase, EC 2.7.4.6
   ATP + GDP → ADP + GTP  (cytosol)

Genes: ESL03526.1, ESL01932.1, ESL04547.1, ESL02757.1, ESL02721.1, ESL04683.1, ESL02723.1, ESL03059.1, ESL04304.1, ESL01741.1, ESL03125.1, ESL01604.1, ESL04406.1, ESL03538.1, ESL04197.1, ESL01860.1, ESL04069.1, ESL02664.1, ESL04646.1, ESL02931.1, ESL03051.1, ESL03054.1, ESL02030.1, ESL02031.1, ESL03580.1, ESL04441.1, ESL04702.1, ESL03052.1, ESL02932.1, ESL04179.1, ESL02673.1, ESL01675.1, ESL03714.1, ESL03042.1, ESL01823.1, ESL01547.1, ESL03053.1, ESL04156.1